One subsystem of CACIA_model_kbase (C-CoMP-STC/GEM-utilities), a genome-scale metabolic model of an organism or community that the file does not name: 3 reactions and 2 genes.
The model file names no subsystems; reactions are grouped by the subsystem or pathway that their identifiers have in BiGG, VMH, KEGG or MetaCyc, so a group may be only a fragment of its pathway.

1. adenosine 3',5'-bisphosphate,sulfite:oxidized-thioredoxin oxidoreductase, EC 1.8.4.8
   3-phosphoadenylylsulfate + trdrd ⇌ trdox + Adenosine 3-5-bisphosphate + Sulfite  (cytosol)
   Genes: kb|g.220339.CDS.2419

2. hydrogen-sulfide:NADP+ oxidoreductase, EC 1.8.1.2, 1.8.2.2
   3 NADP + 3 H2O + H2S ⇌ 4 H+ + Sulfite + 3 NADPH  (cytosol)
   Genes: kb|g.220339.CDS.2418

3. APSPTi, EC 1.8.4.10
   APS + trdrd ⇌ trdox + AMP + Sulfite  (cytosol)
   Genes: kb|g.220339.CDS.2419

Subsystem: Sulfur metabolism